CL_bin_12_pep (JianfengLiu1/Biohydrogen_GEMs_iMeta): Pyrimidine metabolism
Organism: an organism or community that the file does not name
5 reactions and 4 genes.
The model file names no subsystems; reactions are grouped by the subsystem or pathway that their identifiers have in BiGG, VMH, KEGG or MetaCyc, so a group may be only a fragment of its pathway.

1. DCMP deaminase, EC 3.5.4.12
   DCMP + H2O + H+ -> DUMP + Ammonium  (cytosol)
   Genes: CL_bin_12_GM001316

2. Pyrimidine-nucleoside phosphorylase (cytosine), EC 2.4.2.2
   Cytosine + Alpha-D-Ribose 1-phosphate <-> Cytidine + Phosphate  (cytosol)
   Genes: CL_bin_12_GM000574

3. ITP:cytidine 5'-phosphotransferase, EC 2.7.1.48
   Cytidine + ITP -> CMP + H+ + IDP  (cytosol)
   Genes: CL_bin_12_GM001421

4. Pyruvate kinase(5), EC 2.7.1.40
   H+ + IDP + Phosphoenolpyruvate -> ITP + Pyruvate  (cytosol)
   Genes: CL_bin_12_GM001225

5. Uridine kinase (ITP:Uridine), EC 2.7.1.48
   ITP + Uridine -> H+ + IDP + UMP  (cytosol)
   Genes: CL_bin_12_GM001421

Genes: CL_bin_12_GM001316, CL_bin_12_GM001421, CL_bin_12_GM001225, CL_bin_12_GM000574